One subsystem of 262727.7 (emmamglass/PATHGENN), a genome-scale metabolic model of Haemophilus influenzae R2846: 3 reactions and 2 genes.
The model file names no subsystems; reactions are grouped by the subsystem or pathway that their identifiers have in BiGG, VMH, KEGG or MetaCyc, so a group may be only a fragment of its pathway.
The model names genes by KEGG entries, such as hie:R2846_1373. These are probably homologs, not this organism's own genes.

1. 1D-myo-Inositol 1-phosphate phosphohydrolase, EC 3.1.3.25
   Inositol 1-phosphate + H2O => L-Inositol + Phosphate  (cytosol)
   Genes: hie:R2846_1373

2. 1D-myo-Inositol 4-phosphate phosphohydrolase, EC 3.1.3.25
   Inositol 4-phosphate + H2O => Phosphate + L-Inositol  (cytosol)
   Genes: hie:R2846_1373

3. scyllo-inositol:NADP+ oxidoreductase, EC 1.1.1.-, 1.1.1.371
   scyllo-Inositol + NADP <=> 2-Inosose + NADPH + H+  (cytosol)
   Genes: aeu:ACEE_00640

Subsystem: Inositol phosphate metabolism